Cardiolipin Biosynthesis CL(10:0/12:0/25:0/25:1(9Z)) (SMP0003212, PW004010)

Organism: Saccharomyces cerevisiae
Category: Metabolite Pathway / Metabolic

Reactions
1. Hydrogen Ion + Glycerone phosphate + NADPH => NADP + Glycerol 3-phosphate
2. (2E)-Hexadecenoyl-CoA + Glycerol 3-phosphate => Coenzyme A + 1-palmitoylglycerol 3-phosphate; catalyst: Glycerol-3-phosphate O-acyltransferase (GPT2, SCT1)
3. Palmityl-CoA + 1-palmitoylglycerol 3-phosphate => Coenzyme A + PA(10:0/12:0); catalyst: oleoyl-CoA: lysophosphatidate acyltransferase (LOA1, ALE1, TGL4, SLC1, TGL5)
4. Transport: PA(10:0/12:0) [Endoplasmic Reticulum] => PA(10:0/12:0) [Mitochondrial Outer Membrane]; transporter: ERMES COMPLEX (MMM1, MDM12, MDM10, MDM34)
5. Transport: PA(10:0/12:0) [Mitochondrial Outer Membrane] => PA(10:0/12:0) [Inner Membrane]; transporter: Ups1/Mdm35p heterodimer (UPS1, MDM35)
6. PA(10:0/12:0) + Cytidine triphosphate + Hydrogen Ion => CDP-DG(10:0/12:0) + Pyrophosphate; catalyst: Phosphatidate cytidylyltransferase (CDS1, TAM41); EC 2.7.7.41
7. CDP-DG(10:0/12:0) + Glycerol 3-phosphate => Cytidine monophosphate + PGP(16:0/16:0) + Hydrogen Ion; catalyst: CDP-diacylglycerol--glycerol-3-phosphate 3-phosphatidyltransferase (PGS1); EC 2.7.8.5
8. Water + PGP(16:0/16:0) => PG(16:0/16:0) + Phosphate; catalyst: Phosphatidylglycerophosphatase GEP4, mitochondrial (GEP4); EC 3.1.3.27
9. PG(16:0/16:0) + CDP-DG(25:0/25:1(9Z)) => Cytidine monophosphate + Hydrogen Ion + CL(10:0/12:0/25:0/25:1(9Z)); catalyst: Cardiolipin synthase (CMP-forming) (CRD1); EC 2.7.8.41
10. CL(10:0/12:0/25:0/25:1(9Z)) => CL(10:0/12:0/25:0/25:1(9Z)) (the change is not specified)
11. CL(10:0/12:0/25:0/25:1(9Z)) => 1-MLCL(0:0/10:0/12:0/25:0); catalyst: lipase Cldp1 (CENPK1137D_3078)
12. 1-MLCL(0:0/10:0/12:0/25:0) => 2-MLCL(10:0/12:0/25:0/0:0)
13. 2-MLCL(10:0/12:0/25:0/0:0) => 2-MLCL(10:0/12:0/25:0/0:0) (the change is not specified)
14. 2-MLCL(10:0/12:0/25:0/0:0) => CL(10:0/12:0/25:0/25:1(9Z)); catalyst: transacylase Taz1p (CENPK1137D_1833)

Proteins
Glycerol-3-phosphate O-acyltransferase 2 (GPT2, P36148); Glycerol-3-phosphate O-acyltransferase 1 (SCT1, P32784); acyl-CoA:lyso-phospholipid acyltransferase (ALE1, Q08548); Probable 1-acyl-sn-glycerol-3-phosphate acyltransferase (SLC1, P33333); Lipase 4 (TGL4, P36165); Lysophosphatidic acid:oleoyl-CoA acyltransferase 1 (LOA1, Q06508); Lipase 5 (TGL5, Q12043); CDP-diacylglycerol--glycerol-3-phosphate 3-phosphatidyltransferase (PGS1, P25578); Phosphatidate cytidylyltransferase, mitochondrial (TAM41, P53230); Phosphatidylglycerophosphatase GEP4, mitochondrial (GEP4, P38812); Protein UPS1, mitochondrial (UPS1, Q05776); Mitochondrial distribution and morphology protein 34 (MDM34, P53083); Phosphatidate cytidylyltransferase (CDS1, P38221); Mitochondrial distribution and morphology protein 35 (MDM35, O60200); Maintenance of mitochondrial morphology protein 1 (MMM1, P41800); Mitochondrial distribution and morphology protein 10 (MDM10, P18409); Mitochondrial distribution and morphology protein 12 (MDM12, Q92328); Cardiolipin synthase (CMP-forming) (CRD1, Q07560); lipase Cldp1 (CENPK1137D_3078, N1P9W4); transacylase Taz1p (CENPK1137D_1833, N1NWI7)

Metabolites
(2E)-Hexadecenoyl-CoA; 1-MLCL(0:0/10:0/12:0/25:0); 1-palmitoylglycerol 3-phosphate; 2-MLCL(10:0/12:0/25:0/0:0); CDP-DG(10:0/12:0); CDP-DG(25:0/25:1(9Z)); CL(10:0/12:0/25:0/25:1(9Z)); Coenzyme A; Cytidine monophosphate; Cytidine triphosphate; Glycerol 3-phosphate; Glycerone phosphate; Hydrogen Ion; NADP; NADPH; PA(10:0/12:0); PG(16:0/16:0); PGP(16:0/16:0); Palmityl-CoA; Phosphate; Pyrophosphate; Water

Description
The biosynthesis of cardiolipin (CL) begins in the endoplasmic reticulum. Glycerone phosphate interacts with an NADPH resulting in the release of NADP and glycerol 3-phosphate. Glycerol 3-phosphate reacts with glycerol-3-phosphate O-acyltransferase resulting in the release of 1-acyl-sn-glycerol 3-phosphate (lysophosphatidic acid or LysoPA). The resulting compound reacts with an acyl-CoA via lysophosphatidate acyltransferase, resulting in the release of a phosphatidic acid (PA or 1,2-diacyl-sn-glycerol 3-phosphate). Phosphatidic acid is transported to the mitochondrial outer membrane. Once in, it gets transported into the mitochondrial inner membrane. The phosphatidic acid reacts with cytidine triphosphate through a phosphatidate cytidyltransferase resulting in the release of a CDP-diacylglycerol (CDP-DG). The resulting compound reacts with a glycerol 3-phosphate through a CDP-diacylglycerol-glycerol-3-phosphate 3-phosphatidyltransferase resulting in the release of cytidine monophosphate and phosphatidylglycerophosphate (PGP). PGP reacts with phosphatidylglycerophosphatase GEP4 resulting in the release of phosphatidylglycerol (PG). PG reacts with a CDP-DG through a cardiolipin synthase resulting in the release of CL and cytidine monophosphate. Cardiolipin remodelling begins with the removal of an acyl chain to form 1-monolysocardiolipin (1-MLCL) via the lipase Cld1p. This is followed by the enzyme Taz1p transferring an acyl chain from a phospholipid (e.g. phosphatidylcholine) to reform cardiolipin.

References
PMID 8196651, PMID 7961476, PMID 15210723, PMID 7476212, PMID 8789261, PMID 9169874, PMID 11544256, PMID 8196765, PMID 24374639, PMID 7608137, PMID 1332308, PMID 8972579, PMID 8203164